Pathway: Phenazine biosynthesis - Rippkaea orientalis PCC 8802
KEGG pathway cyh00405
Organism: Rippkaea orientalis PCC 8802 (Prokaryotes > Bacteria > Cyanobacteriota > Rippkaea)
Derived from the reference map by orthology, which does not show that the pathway is active here.
Class: Metabolism > Biosynthesis of other secondary metabolites

[Reactions]
  (5S,6S)-6-Amino-5-hydroxycyclohexa-1,3-diene-1-carboxylate <=> (1R,6S)-6-Amino-5-oxocyclohex-2-ene-1-carboxylate (R09707, EC 5.3.3.17). Catalysed by trans-2,3-dihydro-3-hydroxyanthranilate isomerase: Cyan8802_4230.
  Chorismate => Anthranilate. Chorismate + L-Glutamine <=> Anthranilate + Pyruvate + L-Glutamate (R00986, EC 4.1.3.27). Catalysed by anthranilate synthase component I: Cyan8802_0386; anthranilate synthase component II: Cyan8802_2324.
